output (mishakula-group/BioEMMA_article): L-ascorbate degradation I (bacterial, anaerobic)
Organism: an organism or community that the file does not name
4 reactions and 8 genes.

- L-ribulose-5-phosphate ⇌ L-Xylulose 5-phosphate in the cytosol. L-ribulose-5-phosphate 3-epimerase (EC 5.1.3.22), encoded by BJKHBEAE_02837 or BJKHBEAE_02971.
- L-ribulose-5-phosphate ⇌ D-Xylulose5-phosphate in the cytosol. L-ribulose-5-phosphate 4-epimerase (EC 5.1.3.4), encoded by BJKHBEAE_01555 or BJKHBEAE_02836 or BJKHBEAE_02970.
- H2O + L-Ascorbate 6-phosphate → 3-keto-L-gulonate-6-phosphate in the cytosol. L-ascorbate 6-phosphate lactonase (EC 3.1.1.-), encoded by BJKHBEAE_02842.
- H+ + 3-keto-L-gulonate-6-phosphate → CO2 + L-Xylulose 5-phosphate in the cytosol. 3-dehydro-L-gulonate-6-phosphate carboxy-lyase (EC 4.1.1.85), encoded by BJKHBEAE_02838 or BJKHBEAE_02972.

Genes: BJKHBEAE_02837, BJKHBEAE_02971, BJKHBEAE_01555, BJKHBEAE_02836, BJKHBEAE_02970, BJKHBEAE_02838, BJKHBEAE_02972, BJKHBEAE_02842